Reactions with no subsystem in Sellimonas intestinalis == Drancourtella massiliensis (metagenomic species pangenome msp_0274) (part 3 of 3)
Subsystem of Gut microbiome atlas model msp_0274, a genome-scale metabolic model of Sellimonas intestinalis == Drancourtella massiliensis (metagenomic species pangenome msp_0274). It holds 498 reactions.

339. cyclopropane fatty acid synthase (Phosphatidylglycerol, n-C18:0) (rxn08209), EC 2.1.1.79
   2 S-Adenosyl-L-methionine + Phosphatidylglycerol dioctadec-11-enoyl -> 2 S-Adenosyl-homocysteine + 2 H+ + cyclopropane phosphatidylglycerol dioctadec-11,12-cyclo-anoyl  (cytosol)

340. diacylglycerol kinase (n-C12:0) (rxn08294), EC 2.7.1.107
   ATP + 1,2-Diacyl-sn-glycerol didodecanoyl -> ADP + 1,2-didodecanoyl-sn-glycerol 3-phosphate  (cytosol)

341. diacylglycerol kinase (n-C14:0) (rxn08295), EC 2.7.1.107
   ATP + 1,2-Diacyl-sn-glycerol ditetradecanoyl -> ADP + 1,2-ditetradecanoyl-sn-glycerol 3-phosphate  (cytosol)

342. diacylglycerol kinase (n-C14:1) (rxn08296), EC 2.7.1.107
   ATP + 1,2-Diacyl-sn-glycerol ditetradec-7-enoyl -> ADP + 1,2-ditetradec-7-enoyl-sn-glycerol 3-phosphate  (cytosol)

343. diacylglycerol kinase (n-C16:0) (rxn08297), EC 2.7.1.107
   ATP + 1,2-Diacyl-sn-glycerol dihexadecanoyl -> ADP + 1,2-dihexadecanoyl-sn-glycerol 3-phosphate  (cytosol)

344. diacylglycerol kinase (n-C16:1) (rxn08298), EC 2.7.1.107
   ATP + 1,2-Diacyl-sn-glycerol dihexadec-9-enoyl -> ADP + 1,2-dihexadec-9-enoyl-sn-glycerol 3-phosphate  (cytosol)

345. diacylglycerol kinase (n-C18:0) (rxn08299), EC 2.7.1.107
   ATP + 1,2-Diacyl-sn-glycerol dioctadecanoyl -> ADP + 1,2-dioctadecanoyl-sn-glycerol 3-phosphate  (cytosol)

346. diacylglycerol kinase (n-C18:1) (rxn08300), EC 2.7.1.107
   ATP + 1,2-Diacyl-sn-glycerol dioctadec-11-enoyl -> ADP + 1,2-dioctadec-11-enoyl-sn-glycerol 3-phosphate  (cytosol)

347. enoyl-[acyl-carrier-protein] reductase (NADH) (n-C12:1) (rxn08386), EC 1.3.1.9
   NADH + H+ + trans-3-cis-5-dodecenoyl-[acyl-carrier protein] -> NAD + cis-dodec-5-enoyl-[acyl-carrier protein]  (cytosol)

348. enoyl-[acyl-carrier-protein] reductase (NADH) (n-C14:1) (rxn08390), EC 1.3.1.9
   NADH + H+ + trans-3-cis-7-myristoleoyl-[acyl-carrier protein] -> NAD + Tetradecenoyl-ACP  (cytosol)

349. enoyl-[acyl-carrier-protein] reductase (NADH) (n-C16:1) (rxn08394), EC 1.3.1.9
   NADH + H+ + trans-3-cis-9-palmitoleoyl-[acyl-carrier protein] -> NAD + Hexadecenoyl-ACP  (cytosol)

350. enoyl-[acyl-carrier-protein] reductase (NADH) (n-C18:0) (rxn08396), EC 1.3.1.9
   NADH + H+ + trans-octadec-2-enoyl-[acyl-carrier protein] -> NAD + Octadecanoyl-ACP  (cytosol)

351. enoyl-[acyl-carrier-protein] reductase (NADH) (n-C18:1) (rxn08398), EC 1.3.1.9
   NADH + H+ + trans-3-cis-11-vacceoyl-[acyl-carrier protein] -> NAD + Octadecenoyl-ACP  (cytosol)

352. 3-hydroxyacyl-CoA dehydratase (3-hydroxyoctadecanoyl-CoA) (rxn08413), EC 4.2.1.17
   H2O + (2E)-Octadecenoyl-CoA -> (S)-3-Hydroxyoctadecanoyl-CoA  (cytosol)

353. 3-hydroxyacyl-CoA dehydrogenase (3-oxooctadecanoyl-CoA) (rxn08700), EC 1.1.1.35
   NAD + (S)-3-Hydroxyoctadecanoyl-CoA <-> NADH + H+ + 3-Oxostearoyl-CoA  (cytosol)

354. fatty-acid-CoA ligase (decanoate transport via vectoral Co-A coupling) (rxn08448), EC 6.2.1.3
   ATP + CoA + H+ + Decanoate -> PPi + AMP + Decanoyl-CoA  (cytosol)

355. fatty-acid-CoA ligase (hexanoate transport via vectoral Co-A coupling) (rxn08456), EC 6.2.1.3
   ATP + CoA + H+ + Hexanoate -> PPi + AMP + Hexanoyl-CoA  (cytosol)

356. fatty-acid-CoA ligase (octanoate transport via vectoral Co-A coupling) (rxn08457), EC 6.2.1.3
   ATP + CoA + H+ + octanoate -> PPi + AMP + Octanoyl-CoA  (cytosol)

357. Glycerophosphodiester phosphodiesterase (Glycerophosphoserine) (rxn08668), EC 3.1.4.46
   H2O + Glycerophosphoserine -> L-Serine + Glycerol-3-phosphate  (cytosol)

358. 2,3-Dihydroxybenzoate:L-serine ligase (rxn01097), EC 6.3.2.14
   ATP + L-Serine + 2,3-Dihydroxybenzoate -> ADP + Phosphate + H+ + 2,3-Dihydroxy-N-benzoyl-L-serine  (cytosol)

359. 2,3-Dihydroxybenzoate:L-serine ligase (rxn01098), EC 6.3.2.14
   ATP + L-Serine + 2,3-Dihydroxybenzoate -> PPi + AMP + 2,3-Dihydroxy-N-benzoyl-L-serine  (cytosol)

360. Phosphatidylserine syntase (Ecoli) (rxn10111), EC 2.7.8.8
   L-Serine + CDP-diacylglycerol -> CMP + phosphatidylserine (Ecoli)  (cytosol)

361. heptosyltransferase IV (LPS core synthesis) (rxn08713), EC 2.4.1.56
   ADP-L-glycero-D-manno-heptose + glucosyl-glucosyl-galactosyl-glucosyl-inner core oligosaccharide lipid A <-> ADP + core oligosaccharide lipid A  (cytosol)

362. Lysophospholipase L1 (2-acylglycerophosphoethanolamine, n-C12:0) (periplasm) (rxn08803), EC 3.1.1.5
   H2O + 1-Acyl-sn-glycero-3-phosphoethanolamine dodecanoyl -> H+ + Glycerophosphoethanolamine + ddca  (cytosol)

363. Lysophospholipase L1 (2-acylglycerophosphoethanolamine, n-C14:0) (periplasm) (rxn08804), EC 3.1.1.5
   H2O + 1-Acyl-sn-glycero-3-phosphoethanolamine tetradecanoyl -> H+ + Glycerophosphoethanolamine + Myristic acid  (cytosol)

364. Lysophospholipase L1 (2-acylglycerophosphoethanolamine, n-C14:1) (periplasm) (rxn08805), EC 3.1.1.5
   H2O + 1-Acyl-sn-glycero-3-phosphoethanolamine tetradec-7-enoyl -> H+ + Glycerophosphoethanolamine + tetradecenoate  (cytosol)

365. Lysophospholipase L1 (2-acylglycerophosphoethanolamine, n-C16:0) (periplasm) (rxn08806), EC 3.1.1.5
   H2O + 1-Acyl-sn-glycero-3-phosphoethanolamine hexadecanoyl -> H+ + Palmitate + Glycerophosphoethanolamine  (cytosol)

366. Lysophospholipase L1 (2-acylglycerophosphoethanolamine, n-C16:1) (periplasm) (rxn08807), EC 3.1.1.5
   H2O + 1-Acyl-sn-glycero-3-phosphoethanolamine hexadec-9-enoyl -> H+ + Glycerophosphoethanolamine + hexadecenoate  (cytosol)

367. Lysophospholipase L1 (2-acylglycerophosphoethanolamine, n-C18:0) (periplasm) (rxn08808), EC 3.1.1.5
   H2O + H+ + L-2-Lysophosphatidylethanolamine -> Glycerophosphoethanolamine + ocdca  (cytosol)

368. Lysophospholipase L1 (2-acylglycerophosphoethanolamine, n-C18:1) (periplasm) (rxn08809), EC 3.1.1.5
   H2O + L-2-Lysophosphatidylethanolamine -> H+ + Glycerophosphoethanolamine + octadecenoate  (cytosol)

369. Lysophospholipase L1 (2-acylglycerophosphoglycerol, n-C12:0) (periplasm) (rxn08810), EC 3.1.1.5
   H2O + 1-Acyl-sn-glycero-3-phosphoglycerol dodecanoyl -> H+ + ddca + Glycerophosphoglycerol  (cytosol)

370. Glycerophosphodiester phosphodiesterase (Glycerophosphoglycerol) (rxn08669), EC 3.1.4.46
   H2O + Glycerophosphoglycerol -> Glycerol-3-phosphate + Glycerol  (cytosol)

371. Lysophospholipase L1 (2-acylglycerophosphoglycerol, n-C14:0) (periplasm) (rxn08811), EC 3.1.1.5
   H2O + 1-Acyl-sn-glycero-3-phosphoglycerol tetradecanoyl -> H+ + Glycerophosphoglycerol + Myristic acid  (cytosol)

372. Lysophospholipase L1 (2-acylglycerophosphoglycerol, n-C14:1) (periplasm) (rxn08812), EC 3.1.1.5
   H2O + 1-Acyl-sn-glycero-3-phosphoglycerol tetradec-7-enoyl -> H+ + Glycerophosphoglycerol + tetradecenoate  (cytosol)

373. Lysophospholipase L1 (2-acylglycerophosphoglycerol, n-C16:0) (periplasm) (rxn08813), EC 3.1.1.5
   H2O + 1-Acyl-sn-glycero-3-phosphoglycerol hexadecanoyl -> H+ + Palmitate + Glycerophosphoglycerol  (cytosol)

374. Lysophospholipase L1 (2-acylglycerophosphoglycerol, n-C16:1) (periplasm) (rxn08814), EC 3.1.1.5
   H2O + 1-Acyl-sn-glycero-3-phosphoglycerol hexadec-9-enoyl -> H+ + Glycerophosphoglycerol + hexadecenoate  (cytosol)

375. Lysophospholipase L1 (2-acylglycerophosphoglycerol, n-C18:0) (periplasm) (rxn08815), EC 3.1.1.5
   H2O + 1-Acyl-sn-glycero-3-phosphoglycerol octadecanoyl -> H+ + ocdca + Glycerophosphoglycerol  (cytosol)

376. Lysophospholipase L1 (2-acylglycerophosphoglycerol, n-C18:1) (periplasm) (rxn08816), EC 3.1.1.5
   H2O + 1-Acyl-sn-glycero-3-phosphoglycerol octadec-11-enoyl -> H+ + Glycerophosphoglycerol + octadecenoate  (cytosol)

377. Lysophospholipase L2 (2-acylglycerophosphotidate, n-C12:0) (rxn08817), EC 3.1.1.5
   H2O + 2-dodecanoyl-sn-glycerol 3-phosphate -> H+ + Glycerol-3-phosphate + ddca  (cytosol)

378. Lysophospholipase L2 (2-acylglycerophosphotidate, n-C14:0) (rxn08818), EC 3.1.1.5
   H2O + 2-tetradecanoyl-sn-glycerol 3-phosphate -> H+ + Glycerol-3-phosphate + Myristic acid  (cytosol)

379. Lysophospholipase L2 (2-acylglycerophosphotidate, n-C14:1) (rxn08819), EC 3.1.1.5
   H2O + 2-tetradec-7-enoyl-sn-glycerol 3-phosphate -> H+ + Glycerol-3-phosphate + tetradecenoate  (cytosol)

380. Lysophospholipase L2 (2-acylglycerophosphotidate, n-C16:0) (rxn08820), EC 3.1.1.5
   H2O + 2-hexadecanoyl-sn-glycerol 3-phosphate -> H+ + Glycerol-3-phosphate + Palmitate  (cytosol)

381. Lysophospholipase L2 (2-acylglycerophosphotidate, n-C16:1) (rxn08821), EC 3.1.1.5
   H2O + 2-hexadec-9-enoyl-sn-glycerol 3-phosphate -> H+ + Glycerol-3-phosphate + hexadecenoate  (cytosol)

382. Lysophospholipase L2 (2-acylglycerophosphotidate, n-C18:0) (rxn08822), EC 3.1.1.5
   H2O + 2-octadecanoyl-sn-glycerol 3-phosphate -> H+ + Glycerol-3-phosphate + ocdca  (cytosol)

383. Lysophospholipase L2 (2-acylglycerophosphotidate, n-C18:1) (rxn08823), EC 3.1.1.5
   H2O + 2-octadec-11-enoyl-sn-glycerol 3-phosphate -> H+ + Glycerol-3-phosphate + octadecenoate  (cytosol)

384. Lysophospholipase L2 (2-acylglycerophosphoethanolamine, n-C12:0) (rxn08838), EC 3.1.1.5
   H2O + 2-Acyl-sn-glycero-3-phosphoethanolamine dodecanoyl -> H+ + Glycerophosphoethanolamine + ddca  (cytosol)

385. Lysophospholipase L2 (2-acylglycerophosphoethanolamine, n-C14:0) (rxn08839), EC 3.1.1.5
   H2O + 2-Acyl-sn-glycero-3-phosphoethanolamine tetradecanoyl -> H+ + Glycerophosphoethanolamine + Myristic acid  (cytosol)

386. Lysophospholipase L2 (2-acylglycerophosphoethanolamine, n-C14:1) (rxn08840), EC 3.1.1.5
   H2O + 2-Acyl-sn-glycero-3-phosphoethanolamine tetradec-7-enoyl -> H+ + Glycerophosphoethanolamine + tetradecenoate  (cytosol)

387. Lysophospholipase L2 (2-acylglycerophosphoethanolamine, n-C16:0) (rxn08841), EC 3.1.1.5
   H2O + 2-Acyl-sn-glycero-3-phosphoethanolamine (n-C16:0) -> H+ + Palmitate + Glycerophosphoethanolamine  (cytosol)

388. Lysophospholipase L2 (2-acylglycerophosphoethanolamine, n-C16:1) (rxn08842), EC 3.1.1.5
   H2O + 2-Acyl-sn-glycero-3-phosphoethanolamine hexadec-9-enoyl -> H+ + Glycerophosphoethanolamine + hexadecenoate  (cytosol)

389. Lysophospholipase L2 (2-acylglycerophosphoethanolamine, n-C18:0) (rxn08843), EC 3.1.1.5
   H2O + 2-Acyl-sn-glycero-3-phosphoethanolamine (n-C18:0) -> H+ + Glycerophosphoethanolamine + ocdca  (cytosol)

390. Lysophospholipase L2 (2-acylglycerophosphoethanolamine, n-C18:1) (rxn08844), EC 3.1.1.5
   H2O + 2-Acyl-sn-glycero-3-phosphoethanolamine octadec-11-enoyl -> H+ + Glycerophosphoethanolamine + octadecenoate  (cytosol)

391. Lysophospholipase L2 (2-acylglycerophosphoglycerol, n-C12:0) (rxn08845), EC 3.1.1.5
   H2O + 2-Acyl-sn-glycero-3-phosphoglycerol dodecanoyl -> H+ + ddca + Glycerophosphoglycerol  (cytosol)

392. Lysophospholipase L2 (2-acylglycerophosphoglycerol, n-C14:0) (rxn08846), EC 3.1.1.5
   H2O + 2-Acyl-sn-glycero-3-phosphoglycerol tetradecanoyl -> H+ + Glycerophosphoglycerol + Myristic acid  (cytosol)

393. Lysophospholipase L2 (2-acylglycerophosphoglycerol, n-C14:1) (rxn08847), EC 3.1.1.5
   H2O + 2-Acyl-sn-glycero-3-phosphoglycerol tetradec-7-enoyl -> H+ + Glycerophosphoglycerol + tetradecenoate  (cytosol)

394. Lysophospholipase L2 (2-acylglycerophosphoglycerol, n-C16:0) (rxn08848), EC 3.1.1.5
   H2O + 2-Acyl-sn-glycero-3-phosphoglycerol hexadecanoyl -> H+ + Palmitate + Glycerophosphoglycerol  (cytosol)

395. Lysophospholipase L2 (2-acylglycerophosphoglycerol, n-C16:1) (rxn08849), EC 3.1.1.5
   H2O + 2-Acyl-sn-glycero-3-phosphoglycerol hexadec-9-enoyl -> H+ + Glycerophosphoglycerol + hexadecenoate  (cytosol)

396. Lysophospholipase L2 (2-acylglycerophosphoglycerol, n-C18:0) (rxn08850), EC 3.1.1.5
   H2O + 2-Acyl-sn-glycero-3-phosphoglycerol octadecanoyl -> H+ + ocdca + Glycerophosphoglycerol  (cytosol)

397. Lysophospholipase L2 (2-acylglycerophosphoglycerol, n-C18:1) (rxn08851), EC 3.1.1.5
   H2O + 2-Acyl-sn-glycero-3-phosphoglycerol octadec-11-enoyl -> H+ + Glycerophosphoglycerol + octadecenoate  (cytosol)

398. murein L,D-carboxypeptidase (murein5px4p) (periplasm) (rxn08926), EC 3.4.17.13
   H2O + two disacharide linked murein units, pentapeptide crosslinked tetrapeptide (A2pm->D-ala) (middle of chain) <-> Ala-Ala + two disacharide linked murein units, tripeptide crosslinked tetrapeptide (A2pm->D-ala) (middle of chain)  (cytosol)

399. murein L,D-carboxypeptidase (murein5p5p) (periplasm) (rxn08928), EC 3.4.17.13
   H2O + two linked disacharide pentapeptide murein units (uncrosslinked, middle of chain) <-> Ala-Ala + two linked disacharide pentapeptide and tripeptide murein units (uncrosslinked, middle of chain)  (cytosol)

400. murein L,D-carboxypeptidase (murein5px3p) (periplasm) (rxn08930), EC 3.4.17.13
   H2O + two disacharide linked murein units, pentapeptide corsslinked tripeptide (A2pm->A2pm) (middle of chain) <-> Ala-Ala + two disacharide linked murein units, tripeptide crosslinked tripeptide (A2pm->A2pm) (middle of chain)  (cytosol)

401. 5'-nucleotidase (dIMP) (rxn09010), EC 3.1.3.5
   H2O + dIMP -> Phosphate + H+ + Deoxyinosine  (cytosol)

402. Nucleoside triphosphate tripolyhydrolase (rxn09016), EC 3.1.5.1
   H2O + GTP -> H+ + Guanosine + Triphosphate  (cytosol)

403. phosphoadenylyl-sulfate reductase (glutaredoxin) (rxn09069), EC 1.8.4.8
   3-phosphoadenylylsulfate + glutaredoxin (reduced) -> Adenosine 3-5-bisphosphate + Sulfite + glutaredoxin (oxidized)  (cytosol)

404. Adenosine 3',5'-bisphosphate 3'(2')-phosphohydrolase (rxn00137), EC 3.1.3.7
   H2O + Adenosine 3-5-bisphosphate -> Phosphate + AMP + H+  (cytosol)

405. polyphosphate kinase (rxn09176), EC 2.7.4.1
   ATP + Phosphate + H+ <-> ADP + PPi  (cytosol)

406. UDP-N-acetyl-D-glucosamine pyrophosphohydrolase (periplasm) (rxn09341), EC 3.6.1.45
   H2O + UDP-N-acetylglucosamine -> UMP + N-Acetyl-D-glucosamine1-phosphate  (cytosol)

407. N-acetyl-D-glucosamine 1-phosphatase (periplasm) (rxn08038), EC 3.1.3.10
   H2O + N-Acetyl-D-glucosamine1-phosphate -> Phosphate + H+ + N-Acetyl-D-glucosamine  (cytosol)

408. UDPgalactose pyrophosphohydrolase (rxn09348), EC 3.6.1.45
   H2O + UDP-galactose -> UMP + D-Galactose 1-phosphate  (cytosol)

409. UDP-D-glucuronate pyrophosphohydrolase (periplasm) (rxn09355), EC 3.6.1.45
   H2O + UDPglucuronate -> UMP + D-Glucuronate 1-phosphate  (cytosol)

410. 1,4-alpha-glucan branching enzyme (rxn09399), EC 2.4.1.18
   Amylose <-> Glycogen  (cytosol)

411. cpd00155 phosphorylase (rxn05740), EC 2.4.1.1
   Phosphate + H+ + Glycogen <-> Glucose-1-phosphate + glycogen(n-1)  (cytosol)

412. glycogen phosphorylase (rxn10363), EC 2.4.1.1
   Phosphate + H+ + branching glycogen <-> Glucose-1-phosphate + glycogen(n-1)branch  (cytosol)

413. glycogen synthase (ADPGlc) (rxn08615), EC 2.4.1.21
   ADPglucose + glycogen(n-1) <-> ADP + Glycogen  (cytosol)

414. 1,4-alpha-glucan branching enzyme (glycogen -> bglycogen) (rxn08605), EC 2.4.1.18
   Glycogen <-> branching glycogen  (cytosol)

415. glycogen synthase (UDPGlc) (rxn09398), EC 2.4.1.11
   UDP-glucose + glycogen(n-1) <-> UDP + Glycogen  (cytosol)

416. methyisocitrate lyase, mitochondrial (rxn09402), EC 4.1.3.30
   2-Methylcitrate -> Pyruvate + Succinate  (cytosol)

417. fatty-acid--CoA ligase (n-C26:0), peroxisomal (rxn09445), EC 6.2.1.3
   ATP + CoA + H+ + hexacosanoate -> PPi + AMP + Hexacosanoyl-CoA  (cytosol)

418. fatty-acid--CoA ligase (n-C24:0), peroxisomal (rxn09446), EC 6.2.1.3
   ATP + CoA + H+ + tetracosanoate -> PPi + AMP + Lignoceroyl-CoA  (cytosol)

419. fatty-acid--CoA ligase (octadecynoate) (rxn09447), EC 6.2.1.3
   ATP + CoA + H+ + octadecynoate -> PPi + AMP + Octadecynoyl-CoA  (cytosol)

420. 3-hydroxyacyl-CoA dehydrogenase (3-oxohexacosyl-CoA), peroxisomal (rxn09461), EC 1.1.1.35
   NADH + H+ + 3-Oxohexacosyl-CoA -> NAD + (S)-3-Hydroxyhexacosyl-CoA  (cytosol)

421. 3-hydroxyacyl-CoA dehydratase (3-hydroxyhexacosyl-CoA), peroxisomal (rxn09473), EC 4.2.1.17
   H2O + trans-Hexacos-2-enoyl-CoA <-> (S)-3-Hydroxyhexacosyl-CoA  (cytosol)

422. NADH dehydrogenase, mitochondrial (rxn09523), EC 1.6.99.3
   NADH + H+ + Ubiquinone-6 -> NAD + Ubiquinol-6  (cytosol)

423. biotin synthase (rxn09531), EC 2.8.1.6
   S + Dethiobiotin -> 2 H+ + BIOT  (cytosol)

424. cytosine 5-methyltransferase (rxn09888), EC 2.1.1.37
   S-Adenosyl-L-methionine + Cytosine -> S-Adenosyl-homocysteine + H+ + 5-Methylcytosine  (cytosol)

425. dihydroxy-acid dehydratase (2,3-dihydroxy-3-methylpentanoate) (rxn09889), EC 4.2.1.9
   2,3-Dihydroxy-3-methylvalerate -> H2O + (R)-2-Oxo-3-methylpentanoate  (cytosol)

426. alpha-amylase (rxn09952), EC 3.2.1.1
   Starch <-> Dextrin  (cytosol)

427. Salicin 6-phosphate glucohydrolase (rxn09992), EC 3.2.1.86
   H2O + Salicin-6P -> D-glucose-6-phosphate + Saligenin  (cytosol)

428. xylan 1,4-beta-xylosidase (rxn09995), EC 3.2.1.37
   H2O + 1,4-beta-D-Xylan <-> Xylose  (cytosol)

429. fatty-acid--CoA ligase (Iso-C16:1) (rxn10019), EC 6.2.1.3
   ATP + CoA + Fatty acid (Iso-C16:1) -> PPi + AMP + Iso-C16:1 CoA  (cytosol)

430. fatty-acid--CoA ligase (anteiso-C17:1) (rxn10020), EC 6.2.1.3
   ATP + CoA + Fatty acid (Anteiso-C17:1) -> PPi + AMP + Anteiso-C17:1 CoA  (cytosol)

431. fatty-acid--CoA ligase (Iso-C17:1) (rxn10021), EC 6.2.1.3
   ATP + CoA + Fatty acid (Iso-C17:1) -> PPi + AMP + Iso-C17:1 CoA  (cytosol)

432. dCMP deaminase (CMP) (rxn10054), EC 3.5.4.12
   H2O + CMP + H+ -> NH3 + UMP  (cytosol)

433. NAD kinase (GTP) (rxn10056), EC 2.7.1.23
   NAD + GTP -> NADP + GDP  (cytosol)

434. NAD kinase (dGTP) (rxn10058), EC 2.7.1.23
   NAD + dGTP -> NADP + dGDP  (cytosol)

435. NAD kinase (dTTP) (rxn10060), EC 2.7.1.23
   NAD + TTP -> NADP + dTDP  (cytosol)

436. choline dehydrogenase (FAD-dependent) (rxn10062), EC 1.1.99.1
   FAD + Choline <-> Betaine aldehyde + FADH2  (cytosol)

437. Choline:(acceptor) 1-oxidoreductase (rxn01869), EC 1.1.99.1
   H2O + FAD + Betaine aldehyde -> H+ + BET + FADH2  (cytosol)

438. Choline 1-oxidoreductase (rxn11931), EC 1.1.99.1
   H2O + Pyrroloquinoline-quinone + Betaine aldehyde -> H+ + BET + PQQH2  (cytosol)

439. cob(I)alamin adenosyltransferase (rxn10091), EC 2.5.1.17
   H2O + ATP + Cbl <-> Phosphate + PPi + Calomide  (cytosol)

440. CDP-glycerol:poly(glycerophosphate) glycerophosphotransferase (rxn10192), EC 2.7.8.12
   45 CDPglycerol + N-Acetyl-beta-D-mannosaminyl-1,4-N-acetyl-D- glucosaminyldiphosphoundecaprenol -> 45 CMP + Prenol-45n teichoic acid  (cytosol)

441. Poly(glycerol-phosphate) alpha-glucosyltransferase (rxn10193), EC 2.4.1.52
   45 UDP-glucose + Prenol-45n teichoic acid -> 45 UDP + Prenol-45n teichoic acid-glucose substituted  (cytosol)

442. isoheptadecanoyl-Diacylglycerol kinase (rxn10253), EC 2.7.1.107
   ATP + 1,2-Diisoheptadecanoyl-sn-glycerol -> ADP + 1,2-diisoheptadecanoyl-sn-glycerol 3-phosphate  (cytosol)

443. anteisoheptadecanoyl-Diacylglycerol kinase (rxn10254), EC 2.7.1.107
   ATP + 1,2-Dianteisoheptadecanoyl-sn-glycerol -> ADP + 1,2-dianteisoheptadecanoyl-sn-glycerol 3-phosphate  (cytosol)

444. isotetradecanoyl-Diacylglycerol kinase (rxn10255), EC 2.7.1.107
   ATP + 1,2-Diisotetradecanoyl-sn-glycerol -> ADP + 1,2-diisotetradecanoyl-sn-glycerol 3-phosphate  (cytosol)

445. isopentadecanoyl-Diacylglycerol kinase (rxn10256), EC 2.7.1.107
   ATP + 1,2-Diisopentadecanoyl-sn-glycerol -> ADP + 1,2-diisopentadecanoyl-sn-glycerol 3-phosphate  (cytosol)

446. anteisopentadecanoyl-Diacylglycerol kinase (rxn10257), EC 2.7.1.107
   ATP + 1,2-Dianteisopentadecanoyl-sn-glycerol -> ADP + 1,2-dianteisopentadecanoyl-sn-glycerol 3-phosphate  (cytosol)

447. isohexadecanoyl-Diacylglycerol kinase (rxn10258), EC 2.7.1.107
   ATP + 1,2-Diisohexadecanoyl-sn-glycerol -> ADP + 1,2-diisohexadecanoyl-sn-glycerol 3-phosphate  (cytosol)

448. palmitoyl-lipoteichoic acid synthesis (n=24), linked, unsubstituted (rxn10289), EC 2.7.8.12
   24 CDPglycerol + Diglucosyl-1,2 dipalmitoylglycerol -> 24 CMP + Palmitoyllipoteichoic acid (n=24), linked, unsubstituted  (cytosol)

449. palmitoyl-lipoteichoic acid synthesis (n=24), linked, glucose substituted (rxn10298), EC 2.4.1.52
   24 UDP-glucose + Palmitoyllipoteichoic acid (n=24), linked, unsubstituted -> 24 UDP + Palmitoyllipoteichoic acid (n=24), linked, glucose substituted  (cytosol)

450. myristoyl-lipoteichoic acid synthesis (n=24), linked, unsubstituted (rxn10290), EC 2.7.8.12
   24 CDPglycerol + Diglucosyl-1,2 dimyristoylglycerol -> 24 CMP + Myristoyllipoteichoic acid (n=24), linked, unsubstituted  (cytosol)

451. myristoyl-lipoteichoic acid synthesis (n=24), linked, glucose substituted (rxn10299), EC 2.4.1.52
   24 UDP-glucose + Myristoyllipoteichoic acid (n=24), linked, unsubstituted -> 24 UDP + Myristoyllipoteichoic acid (n=24), linked, glucose substituted  (cytosol)

452. stearoyl-lipoteichoic acid synthesis (n=24), linked, unsubstituted (rxn10291), EC 2.7.8.12
   24 CDPglycerol + Diglucosyl-1,2 distearoylglycerol -> 24 CMP + Stearoyllipoteichoic acid (n=24), linked, unsubstituted  (cytosol)

453. stearoyl-lipoteichoic acid synthesis (n=24), linked, glucose substituted (rxn10300), EC 2.4.1.52
   24 UDP-glucose + Stearoyllipoteichoic acid (n=24), linked, unsubstituted -> 24 UDP + Stearoyllipoteichoic acid (n=24), linked, glucose substituted  (cytosol)

454. isoheptadecanoyl-lipoteichoic acid synthesis (n=24), linked, unsubstituted (rxn10292), EC 2.7.8.12
   24 CDPglycerol + Diglucosyl-1,2 diisoheptadecanoylglycerol -> 24 CMP + Isoheptadecanoyllipoteichoic acid (n=24), linked, unsubstituted  (cytosol)

455. isoheptadecanoyl-lipoteichoic acid synthesis (n=24), linked, glucose substituted (rxn10301), EC 2.4.1.52
   24 UDP-glucose + Isoheptadecanoyllipoteichoic acid (n=24), linked, unsubstituted -> 24 UDP + Isoheptadecanoyllipoteichoic acid (n=24), linked, glucose substituted  (cytosol)

456. anteisoheptadecanoyl-lipoteichoic acid synthesis (n=24), linked, unsubstituted (rxn10293), EC 2.7.8.12
   24 CDPglycerol + Diglucosyl-1,2 dianteisoheptadecanoylglycerol -> 24 CMP + Anteisoheptadecanoyllipoteichoic acid (n=24), linked, unsubstituted  (cytosol)

457. anteisoheptadecanoyl-lipoteichoic acid synthesis (n=24), linked, glucose substituted (rxn10302), EC 2.4.1.52
   24 UDP-glucose + Anteisoheptadecanoyllipoteichoic acid (n=24), linked, unsubstituted -> 24 UDP + Anteisoheptadecanoyllipoteichoic acid (n=24), linked, glucose substituted  (cytosol)

458. isotetradecanoyl-lipoteichoic acid synthesis (n=24), linked, unsubstituted (rxn10294), EC 2.7.8.12
   24 CDPglycerol + Diglucosyl-1,2 diisotetradecanoylglycerol -> 24 CMP + Isotetradecanoyllipoteichoic acid (n=24), linked, unsubstituted  (cytosol)

459. isotetradecanoyl-lipoteichoic acid synthesis (n=24), linked, glucose substituted (rxn10303), EC 2.4.1.52
   24 UDP-glucose + Isotetradecanoyllipoteichoic acid (n=24), linked, unsubstituted -> 24 UDP + Isotetradecanoyllipoteichoic acid (n=24), linked, glucose substituted  (cytosol)

460. isopentadecanoyl-lipoteichoic acid synthesis (n=24), linked, unsubstituted (rxn10295), EC 2.7.8.12
   24 CDPglycerol + Diglucosyl-1,2 diisopentadecanoylglycerol -> 24 CMP + Isopentadecanoyllipoteichoic acid (n=24), linked, unsubstituted  (cytosol)

461. isopentadecanoyl-lipoteichoic acid synthesis (n=24), linked, glucose substituted (rxn10304), EC 2.4.1.52
   24 UDP-glucose + Isopentadecanoyllipoteichoic acid (n=24), linked, unsubstituted -> 24 UDP + Isopentadecanoyllipoteichoic acid (n=24), linked, glucose substituted  (cytosol)

462. anteisopentadecanoyl-lipoteichoic acid synthesis (n=24), linked, unsubstituted (rxn10296), EC 2.7.8.12
   24 CDPglycerol + Diglucosyl-1,2 dianteisopentadecanoylglycerol -> 24 CMP + Anteisopentadecanoyllipoteichoic acid (n=24), linked, unsubstituted  (cytosol)

463. anteisopentadecanoyl-lipoteichoic acid synthesis (n=24), linked, glucose substituted (rxn10305), EC 2.4.1.52
   24 UDP-glucose + Anteisopentadecanoyllipoteichoic acid (n=24), linked, unsubstituted -> 24 UDP + Anteisopentadecanoyllipoteichoic acid (n=24), linked, glucose substituted  (cytosol)

464. isohexadecanoyl-lipoteichoic acid synthesis (n=24), linked, unsubstituted (rxn10297), EC 2.7.8.12
   24 CDPglycerol + Diglucosyl-1,2 diisohexadecanoylglycerol -> 24 CMP + Isohexadecanoyllipoteichoic acid (n=24), linked, unsubstituted  (cytosol)

465. isohexadecanoyl-lipoteichoic acid synthesis (n=24), linked, glucose substituted (rxn10306), EC 2.4.1.52
   24 UDP-glucose + Isohexadecanoyllipoteichoic acid (n=24), linked, unsubstituted -> 24 UDP + Isohexadecanoyllipoteichoic acid (n=24), linked, glucose substituted  (cytosol)

466. fatty-acid--CoA ligase (Iso-C14:0) (rxn10404), EC 6.2.1.3
   ATP + CoA + H+ + fa1 -> PPi + AMP + Iso-C14:0 CoA  (cytosol)

467. fatty-acid--CoA ligase (anteiso-C15:0) (rxn10405), EC 6.2.1.3
   ATP + CoA + H+ + fa4 -> PPi + AMP + Anteiso-C15:0 CoA  (cytosol)

468. fatty-acid--CoA ligase (Iso-C15:0) (rxn10406), EC 6.2.1.3
   ATP + CoA + H+ + fa3 -> PPi + AMP + Iso-C15:0 CoA  (cytosol)

469. fatty-acid--CoA ligase (Iso-C16:0) (rxn10407), EC 6.2.1.3
   ATP + CoA + H+ + fa6 -> PPi + AMP + Iso-C16:0 CoA  (cytosol)

470. fatty-acid--CoA ligase (anteiso-C17:0) (rxn10408), EC 6.2.1.3
   ATP + CoA + H+ + fa12 -> PPi + AMP + Anteiso-C17:0 CoA  (cytosol)

471. fatty-acid--CoA ligase (Iso-C17:0) (rxn10409), EC 6.2.1.3
   ATP + CoA + H+ + fa11 -> PPi + AMP + Iso-C17:0 CoA  (cytosol)

472. Ferrochelatase (rxn10790)
   Protoporphyrin + Iron(II) mycobactin T <-> Heme + 2 H+ + mycobactin T  (cytosol)

473. ferrochelatase (rxn12218)
   Fe2+ + Protoporphyrin <-> Heme + 2 H+  (cytosol)

474. Mycobactin Fe transfer (rxn10798)
   Iron(II) mycobactin T <-> Fe2+ + mycobactin T  (cytosol)

475. 3-dehydroquinate dehydratase (rxn11213)
   5-Dehydroquinate -> H2O + 5-Dehydroshikimate  (cytosol)

476. Shikimate:NADP+ 5-oxidoreductase (rxn01741), EC 1.1.1.25
   NADPH + H+ + 5-Dehydroshikimate -> NADP + Shikimate  (cytosol)

477. S-Adenosyl-L-methionine:tRNA (uracil-5-)-methyltransferase (rxn11547), EC 2.1.1.35
   S-Adenosyl-L-methionine + tRNA uridine -> S-Adenosyl-homocysteine + H+ + tRNA containing thymine  (cytosol)

478. S-Adenosyl-L-methionine:tRNA (guanine-N1-)-methyltransferase (rxn11548), EC 2.1.1.31
   S-Adenosyl-L-methionine + tRNA guanine -> S-Adenosyl-homocysteine + H+ + tRNA containing N1-methylguanine  (cytosol)

479. S-Adenosyl-L-methionine:tRNA (guanine-N7-)-methyltransferase (rxn11550), EC 2.1.1.33
   S-Adenosyl-L-methionine + tRNA guanine -> S-Adenosyl-homocysteine + tRNA containing N7-methylguanine  (cytosol)

480. S-Adenosyl-L-methionine:tRNA (guanosine-2'-O-)-methyltransferase (rxn11564), EC 2.1.1.34
   S-Adenosyl-L-methionine + tRNA guanine -> S-Adenosyl-homocysteine + H+ + tRNA containing 2'-O-methylguanosine  (cytosol)

481. 4-(phosphonooxy)threonine:NAD oxidoreductase (rxn11663), EC 1.1.1.262
   NAD + 4-(Phosphonooxy)-threonine <-> NADH + CO2 + 3-Amino-2-oxopropyl phosphate  (cytosol)

482. Choline:(PQQ) 1-oxidoreductase (rxn11935), EC 1.1.99.1
   Pyrroloquinoline-quinone + Choline -> Betaine aldehyde + PQQH2  (cytosol)

483. S-Adenosyl-L-methionine:tRNA (uracil-5-)-methyltransferase (rxn11951), EC 2.1.1.35
   S-Adenosyl-L-methionine + tRNA UpsiC -> S-Adenosyl-homocysteine + H+ + tRNA TpsiC  (cytosol)

484. 3-Hydroxybutyryl-CoA-hydratase (rxn13420)
   H2O + Crotonyl-CoA <-> 3-Hydroxybutyryl-CoA  (cytosol)

485. 3-Hydroxybutyryl-CoA-reductase (rxn13421)
   NAD + 3-Hydroxybutyryl-CoA <-> NADH + H+ + Acetoacetyl-CoA  (cytosol)

486. ferredoxin-NADP reductase (rxn13705), EC 1.18.1.2
   NADP + H+ + ferrodoxin (reduced form 4:2) <-> NADPH + ferrodoxin (oxidized form 4:2)  (cytosol)

487. NADH dehydrogenase (methylmenaquinone7 & no proton) (rxn13728), EC 1.6.99.3
   NADH + H+ + methylmenaquinone 7 -> NAD + methymenaquinol 7  (cytosol)

488. proline oxidase (rxn13741), EC 1.5.1.2
   L-Proline + Ubiquinone-8 -> H+ + 1-Pyrroline-5-carboxylate + Ubiquinol-8  (cytosol)

489. Spermidine dehydrogenase (rxn13906)
   4-Aminobutanal + 1,3-Propanediamine + FADH2 -> H2O + FAD + Spermidine  (cytosol)

490. Peptidoglycan subunit synthesis (rxn13936)
   2 Undecaprenyl-diphospho-N-acetylmuramoyl--N-acetylglucosamine-L-ala-D-glu-meso-2-6-diaminopimeloyl-D-ala-D-ala -> 2 H+ + 2 Bactoprenyl diphosphate + two linked disacharide pentapeptide murein units (uncrosslinked, middle of chain)  (cytosol)

491. ATP:N-acetyl-D-hexosamine 1-phosphotransferase (rxn14093), EC 2.7.1.162
   ATP + N-Acetyl-D-hexosamine <-> ADP + N-Acetyl-alpha-D-hexosamine 1-phosphate  (cytosol)

492. [enzyme]-S-sulfanylcysteine:tRNA-uridine sulfurtransferase(ATP-hydrolysing) (rxn14132), EC 2.8.1.4
   ATP + tRNA uridine + C15812 <-> PPi + AMP + C15811 + tRNA containing s2U  (cytosol)

493. AMP,sulfite:(acceptor) oxidoreductase (rxn03371), EC 1.8.99.2
   AMP + Cytochrome c3+ + Selenite -> 2 H+ + Cytochrome c2+ + Adenylylselenate  (cytosol)

494. AMP,sulfite:(acceptor) oxidoreductase (rxn13994), EC 1.8.99.2
   2 Cytochrome c2+ + Adenylylselenate -> AMP + 2 Cytochrome c3+ + Selenite  (cytosol)

495. ATP:[protein]-L-tyrosine O-phosphotransferase (receptor-type) (rxn06181), EC 2.7.10.1, 2.7.10.2, 2.7.12.1, 2.7.12.2
   ATP + Protein tyrosine -> ADP + Protein tyrosine phosphate  (cytosol)

496. Protein-tyrosine-phosphate phosphohydrolase (rxn06182), EC 3.1.3.48
   H2O + Protein tyrosine phosphate -> Phosphate + H+ + Protein tyrosine  (cytosol)

497. indolepyruvate ferredoxin oxidoreductase (hydroxyphenylpyvurate) (rxn10563)
   CoA + p-hydroxyphenylpyruvate + 2 ferredoxin (oxidized) 2[4Fe-4S] <-> CO2 + H+ + 4-Hydroxyphenylacetyl-CoA + 2 ferredoxin (reduced) 2[4Fe-4S]  (cytosol)

498. Ech Hydrogenase (rxn13768)
   ferredoxin (reduced) 2[4Fe-4S] <-> ferredoxin (oxidized) 2[4Fe-4S]  (cytosol)